One subsystem of 879307.3 (emmamglass/Gardnerella_Pangenome), a genome-scale metabolic model of Gardnerella vaginalis 315-A: 6 reactions and 6 genes.
The model file names no subsystems; reactions are grouped by the subsystem or pathway that their identifiers have in BiGG, VMH, KEGG or MetaCyc, so a group may be only a fragment of its pathway.
Identifiers like gvh:HMPREF9231_1244 are KEGG genes, often of other species, which seem to stand in for this genome's matching genes.

1. 1.1.1.8-RXN, EC 1.1.1.94
   NAD + Glycerol-3-phosphate ⇌ NADH + H+ + Glycerone-phosphate  (cytosol)
   Genes: gvh:HMPREF9231_1244

2. Glycerol-3-Phosphate Dehydrogenase (Nad(P)+)-(Nadp), EC 1.1.1.94
   NADP + Glycerol-3-phosphate ⇌ NADPH + H+ + Glycerone-phosphate  (cytosol)
   Genes: gvh:HMPREF9231_1244

3. Phsophatidyl-L-serine carboxy-lyase, EC 4.1.1.65
   ps_BS + H+ ⇌ Phosphatidylethanolamine + CO2  (cytosol)
   Genes: tts:Ththe16_1193

4. CTP:phosphatidate cytidyltransferase, EC 2.7.7.41
   CTP + 1,2-diacyl-sn-glycerol 3-phosphate ⇌ PPi + CDP-diacylglycerol  (cytosol)
   Genes: gvg:HMPREF0421_20811

5. Cdp-Diacylglycerol:Phosphatidylglycerol 3-Phosphatidyltransferase, EC 2.7.8.-
   CDP-diacylglycerol + Phosphatidylglycerol ⇌ Cardiolipin + CMP + H+  (cytosol)
   Genes: gvg:HMPREF0421_20814

6. CDPdiacylglycerol:sn-glycerol-3-phosphate 3-phosphatidyltransferase, EC 2.7.8.5
   Glycerol-3-phosphate + CDP-diacylglycerol ⇌ Phosphatidylglycerophosphate + CMP + H+  (cytosol)
   Genes: gvg:HMPREF0421_20870 or gvh:HMPREF9231_0710

Genes: gvg:HMPREF0421_20814, gvh:HMPREF9231_1244, tts:Ththe16_1193, gvg:HMPREF0421_20811, gvg:HMPREF0421_20870, gvh:HMPREF9231_0710

Subsystem: Glycerophospholipid metabolism